AGORA2 Escherichia coli LCT EC52: Transport, periplasmatic (part 5 of 5)
Organism: Escherichia coli LCT EC52
1137 reactions.

921. SKF 96990 Glucuronide diffusion extracellular to periplasm
   SKF 96990 Glucuronide [extracellular space] ⇌ SKF 96990 Glucuronide [periplasm]

922. Glucuronate transport in via proton symport SKF 96990 Glucuronide, periplasmatic
   H+ [periplasm] + SKF 96990 Glucuronide [periplasm] → H+ [cytosol] + SKF 96990 Glucuronide [cytosol]

923. beta-glucuronidase reaction product export SKF 96990, periplasmatic
   SKF 96990 [cytosol] → SKF 96990 [periplasm]

924. SKF 96990 diffusion extracellular to periplasm
   SKF 96990 [extracellular space] ⇌ SKF 96990 [periplasm]

925. SKF 89124 Glucuronide diffusion extracellular to periplasm
   SKF 89124 Glucuronide [extracellular space] ⇌ SKF 89124 Glucuronide [periplasm]

926. Glucuronate transport in via proton symport SKF 89124 Glucuronide, periplasmatic
   H+ [periplasm] + SKF 89124 Glucuronide [periplasm] → H+ [cytosol] + SKF 89124 Glucuronide [cytosol]

927. beta-glucuronidase reaction product export Hydroxy Ropinirole, periplasmatic
   Hydroxy Ropinirole [cytosol] → Hydroxy Ropinirole [periplasm]

928. Hydroxy Ropinirole diffusion extracellular to periplasm
   Hydroxy Ropinirole [extracellular space] ⇌ Hydroxy Ropinirole [periplasm]

929. rosuvastatin-glucuronide diffusion extracellular to periplasm
   rosuvastatin-glucuronide [extracellular space] ⇌ rosuvastatin-glucuronide [periplasm]

930. Glucuronate transport in via proton symport rosuvastatin-glucuronide, periplasmatic
   H+ [periplasm] + rosuvastatin-glucuronide [periplasm] → H+ [cytosol] + rosuvastatin-glucuronide [cytosol]

931. beta-glucuronidase reaction product export rosuvastatin, periplasmatic
   rosuvastatin [cytosol] → rosuvastatin [periplasm]

932. rosuvastatin diffusion extracellular to periplasm
   rosuvastatin [extracellular space] ⇌ rosuvastatin [periplasm]

933. R-6-Hydroxywarfarin Glucuronate diffusion extracellular to periplasm
   R-6-Hydroxywarfarin Glucuronate [extracellular space] ⇌ R-6-Hydroxywarfarin Glucuronate [periplasm]

934. Glucuronate transport in via proton symport R-6-Hydroxywarfarin Glucuronate, periplasmatic
   R-6-Hydroxywarfarin Glucuronate [periplasm] + H+ [periplasm] → R-6-Hydroxywarfarin Glucuronate [cytosol] + H+ [cytosol]

935. beta-glucuronidase reaction product export R-6-Hydroxywarfarin, periplasmatic
   R-6-Hydroxywarfarin [cytosol] → R-6-Hydroxywarfarin [periplasm]

936. R-6-Hydroxywarfarin diffusion extracellular to periplasm
   R-6-Hydroxywarfarin [extracellular space] ⇌ R-6-Hydroxywarfarin [periplasm]

937. R-7-Hydroxy Warfarin Glucuronate diffusion extracellular to periplasm
   R-7-Hydroxy Warfarin Glucuronate [extracellular space] ⇌ R-7-Hydroxy Warfarin Glucuronate [periplasm]

938. Glucuronate transport in via proton symport R-7-Hydroxy Warfarin Glucuronate, periplasmatic
   R-7-Hydroxy Warfarin Glucuronate [periplasm] + H+ [periplasm] → R-7-Hydroxy Warfarin Glucuronate [cytosol] + H+ [cytosol]

939. beta-glucuronidase reaction product export R-7-Hydroxywarfarin, periplasmatic
   R-7-Hydroxywarfarin [cytosol] → R-7-Hydroxywarfarin [periplasm]

940. R-7-Hydroxywarfarin diffusion extracellular to periplasm
   R-7-Hydroxywarfarin [extracellular space] ⇌ R-7-Hydroxywarfarin [periplasm]

941. R-8-Hydroxywarfarin Glucuronate diffusion extracellular to periplasm
   R-8-Hydroxywarfarin Glucuronate [extracellular space] ⇌ R-8-Hydroxywarfarin Glucuronate [periplasm]

942. Glucuronate transport in via proton symport R-8-Hydroxywarfarin Glucuronate, periplasmatic
   R-8-Hydroxywarfarin Glucuronate [periplasm] + H+ [periplasm] → R-8-Hydroxywarfarin Glucuronate [cytosol] + H+ [cytosol]

943. beta-glucuronidase reaction product export R-8-Hydroxywarfarin, periplasmatic
   R-8-Hydroxywarfarin [cytosol] → R-8-Hydroxywarfarin [periplasm]

944. R-8-Hydroxywarfarin diffusion extracellular to periplasm
   R-8-Hydroxywarfarin [extracellular space] ⇌ R-8-Hydroxywarfarin [periplasm]

945. Salicin diffusion extracellular to periplasm
   Salicin [extracellular space] ⇌ Salicin [periplasm]

946. salicin transport via PEP:Pyr PTS, periplasmatic
   Phosphoenolpyruvate [cytosol] + Salicin [periplasm] → Pyruvate [cytosol] + Salicin 6-phosphate [cytosol]

947. D-glucitol diffusion extracellular to periplasm
   D-glucitol [extracellular space] ⇌ D-glucitol [periplasm]

948. D sorbitol transport via PEPPyr PTS, periplasmatic
   Phosphoenolpyruvate [cytosol] + D-glucitol [periplasm] → Pyruvate [cytosol] + D-Sorbitol 6-phosphate [cytosol]

949. beta-glucuronidase reaction product export Sb-611855 (Intermediate Of M3), periplasmatic
   Sb-611855 (Intermediate Of M3) [cytosol] → Sb-611855 (Intermediate Of M3) [periplasm]

950. Sb-611855 (Intermediate Of M3) diffusion extracellular to periplasm
   Sb-611855 (Intermediate Of M3) [extracellular space] ⇌ Sb-611855 (Intermediate Of M3) [periplasm]

951. beta-glucuronidase reaction product export Sb_Y (Intermediate Of M4), periplasmatic
   Sb_Y (Intermediate Of M4) [cytosol] → Sb_Y (Intermediate Of M4) [periplasm]

952. Sb_Y (Intermediate Of M4) diffusion extracellular to periplasm
   Sb_Y (Intermediate Of M4) [extracellular space] ⇌ Sb_Y (Intermediate Of M4) [periplasm]

953. SCH 488128 diffusion extracellular to periplasm
   SCH 488128 [extracellular space] ⇌ SCH 488128 [periplasm]

954. Glucuronate transport in via proton symport SCH 488128, periplasmatic
   H+ [periplasm] + SCH 488128 [periplasm] → H+ [cytosol] + SCH 488128 [cytosol]

955. SCH 57871 Glucuronide diffusion extracellular to periplasm
   SCH 57871 Glucuronide [extracellular space] ⇌ SCH 57871 Glucuronide [periplasm]

956. Glucuronate transport in via proton symport SCH 57871 Glucuronide, periplasmatic
   H+ [periplasm] + SCH 57871 Glucuronide [periplasm] → H+ [cytosol] + SCH 57871 Glucuronide [cytosol]

957. beta-glucuronidase reaction product export SCH 57871, periplasmatic
   SCH 57871 [cytosol] → SCH 57871 [periplasm]

958. SCH 57871 diffusion extracellular to periplasm
   SCH 57871 [extracellular space] ⇌ SCH 57871 [periplasm]

959. selenite diffusion extracellular to periplasm
   selenite [extracellular space] ⇌ selenite [periplasm]

960. selenate diffusion extracellular to periplasm
   selenate [extracellular space] ⇌ selenate [periplasm]

961. D-serine diffusion extracellular to periplasm
   D-serine [extracellular space] ⇌ D-serine [periplasm]

962. d_Serine transport via proton symport, periplasmatic
   H+ [periplasm] + D-serine [periplasm] ⇌ H+ [cytosol] + D-serine [cytosol]

963. L-serine diffusion extracellular to periplasm
   L-serine [extracellular space] ⇌ L-serine [periplasm]

964. Major Facilitator (Mfs) Tcdb:2.A.18.8.1, periplasmatic
   H+ [periplasm] + L-serine [periplasm] → H+ [cytosol] + L-serine [cytosol]

965. Major Facilitator (Mfs) Tcdb:2.A.1.44.1, periplasmatic
   L-serine [periplasm] ⇌ L-serine [cytosol]

966. Nw 1689 Acyl Glucuronide diffusion extracellular to periplasm
   Nw 1689 Acyl Glucuronide [extracellular space] ⇌ Nw 1689 Acyl Glucuronide [periplasm]

967. Glucuronate transport in via proton symport Nw 1689 Acyl Glucuronide, periplasmatic
   H+ [periplasm] + Nw 1689 Acyl Glucuronide [periplasm] → H+ [cytosol] + Nw 1689 Acyl Glucuronide [cytosol]

968. beta-glucuronidase reaction product export Nw 1689 (N-Dealkylated Safinamide), periplasmatic
   Nw 1689 (N-Dealkylated Safinamide) [cytosol] → Nw 1689 (N-Dealkylated Safinamide) [periplasm]

969. Nw 1689 (N-Dealkylated Safinamide) diffusion extracellular to periplasm
   Nw 1689 (N-Dealkylated Safinamide) [extracellular space] ⇌ Nw 1689 (N-Dealkylated Safinamide) [periplasm]

970. Sulfathiazole Glucuronide diffusion extracellular to periplasm
   Sulfathiazole Glucuronide [extracellular space] ⇌ Sulfathiazole Glucuronide [periplasm]

971. Glucuronate transport in via proton symport Sulfathiazole Glucuronide, periplasmatic
   H+ [periplasm] + Sulfathiazole Glucuronide [periplasm] → H+ [cytosol] + Sulfathiazole Glucuronide [cytosol]

972. beta-glucuronidase reaction product export Sulfathiazole, periplasmatic
   Sulfathiazole [cytosol] → Sulfathiazole [periplasm]

973. Sulfathiazole diffusion extracellular to periplasm
   Sulfathiazole [extracellular space] ⇌ Sulfathiazole [periplasm]

974. Siroheme diffusion extracellular to periplasm
   Siroheme [extracellular space] ⇌ Siroheme [periplasm]

975. Siroheme transport via ABC system, periplasmatic
   ATP [cytosol] + H2O [cytosol] + Siroheme [periplasm] → ADP [cytosol] + H+ [cytosol] + phosphate [cytosol] + Siroheme [cytosol]

976. simvastatin-acyl-glucuronide diffusion extracellular to periplasm
   simvastatin-acyl-glucuronide [extracellular space] ⇌ simvastatin-acyl-glucuronide [periplasm]

977. Glucuronate transport in via proton symport simvastatin-acyl-glucuronide, periplasmatic
   H+ [periplasm] + simvastatin-acyl-glucuronide [periplasm] → H+ [cytosol] + simvastatin-acyl-glucuronide [cytosol]

978. 2-Sulfamoylacetylphenol Glucuronide diffusion extracellular to periplasm
   2-Sulfamoylacetylphenol Glucuronide [extracellular space] ⇌ 2-Sulfamoylacetylphenol Glucuronide [periplasm]

979. Glucuronate transport in via proton symport 2-Sulfamoylacetylphenol Glucuronide, periplasmatic
   H+ [periplasm] + 2-Sulfamoylacetylphenol Glucuronide [periplasm] → H+ [cytosol] + 2-Sulfamoylacetylphenol Glucuronide [cytosol]

980. beta-glucuronidase reaction product export 2-Sulfamoylacetylphenol, periplasmatic
   2-Sulfamoylacetylphenol [cytosol] → 2-Sulfamoylacetylphenol [periplasm]

981. 2-Sulfamoylacetylphenol diffusion extracellular to periplasm
   2-Sulfamoylacetylphenol [extracellular space] ⇌ 2-Sulfamoylacetylphenol [periplasm]

982. beta-glucuronidase reaction product export simvastatin dihydroxy acid form, periplasmatic
   simvastatin dihydroxy acid form [cytosol] → simvastatin dihydroxy acid form [periplasm]

983. simvastatin dihydroxy acid form diffusion extracellular to periplasm
   simvastatin dihydroxy acid form [extracellular space] ⇌ simvastatin dihydroxy acid form [periplasm]

984. SN38 glucuronide diffusion extracellular to periplasm
   SN38 glucuronide [extracellular space] ⇌ SN38 glucuronide [periplasm]

985. Glucuronate transport in via proton symport SN38 glucuronide, periplasmatic
   H+ [periplasm] + SN38 glucuronide [periplasm] → H+ [cytosol] + SN38 glucuronide [cytosol]

986. beta-glucuronidase reaction product export SN-38 (active metabolite of irinotecan), periplasmatic
   SN-38 [cytosol] → SN-38 [periplasm]

987. SN-38 diffusion extracellular to periplasm
   SN-38 [extracellular space] ⇌ SN-38 [periplasm]

988. sulfate diffusion extracellular to periplasm
   sulfate [extracellular space] ⇌ sulfate [periplasm]

989. sulfate transport in via proton symport, periplasmatic
   H+ [periplasm] + sulfate [periplasm] ⇌ H+ [cytosol] + sulfate [cytosol]

990. sulfate transport via ABC system, periplasmatic, EC 3.6.3.25
   ATP [cytosol] + H2O [cytosol] + sulfate [periplasm] → ADP [cytosol] + H+ [cytosol] + phosphate [cytosol] + sulfate [cytosol]

991. Spermidine diffusion extracellular to periplasm
   Spermidine [extracellular space] ⇌ Spermidine [periplasm]

992. spermidine transport via ABC system, periplasmatic, EC 3.6.3.31
   ATP [cytosol] + H2O [cytosol] + Spermidine [periplasm] → ADP [cytosol] + H+ [cytosol] + phosphate [cytosol] + Spermidine [cytosol]

993. Sulfinpyrazone Glucuronide diffusion extracellular to periplasm
   Sulfinpyrazone Glucuronide [extracellular space] ⇌ Sulfinpyrazone Glucuronide [periplasm]

994. Glucuronate transport in via proton symport Sulfinpyrazone Glucuronide, periplasmatic
   H+ [periplasm] + Sulfinpyrazone Glucuronide [periplasm] → H+ [cytosol] + Sulfinpyrazone Glucuronide [cytosol]

995. Sulfinpyrazone Sulfone Glucuronide diffusion extracellular to periplasm
   Sulfinpyrazone Sulfone Glucuronide [extracellular space] ⇌ Sulfinpyrazone Sulfone Glucuronide [periplasm]

996. Glucuronate transport in via proton symport Sulfinpyrazone Sulfone Glucuronide, periplasmatic
   H+ [periplasm] + Sulfinpyrazone Sulfone Glucuronide [periplasm] → H+ [cytosol] + Sulfinpyrazone Sulfone Glucuronide [cytosol]

997. beta-glucuronidase reaction product export Sulfinpyrazone Sulfone, periplasmatic
   Sulfinpyrazone Sulfone [cytosol] → Sulfinpyrazone Sulfone [periplasm]

998. Sulfinpyrazone Sulfone diffusion extracellular to periplasm
   Sulfinpyrazone Sulfone [extracellular space] ⇌ Sulfinpyrazone Sulfone [periplasm]

999. beta-glucuronidase reaction product export Sulfinpyrazone, periplasmatic
   Sulfinpyrazone [cytosol] → Sulfinpyrazone [periplasm]

1000. Sulfinpyrazone diffusion extracellular to periplasm
   Sulfinpyrazone [extracellular space] ⇌ Sulfinpyrazone [periplasm]

1001. Sitagliptin M3 (Ether Glucuronide Conjugate Of A Hydroxylated Derivative) diffusion extracellular to periplasm
   Sitagliptin M3 (Ether Glucuronide Conjugate Of A Hydroxylated Derivative) [extracellular space] ⇌ Sitagliptin M3 (Ether Glucuronide Conjugate Of A Hydroxylated Derivative) [periplasm]

1002. Glucuronate transport in via proton symport Sitagliptin M3 (Ether Glucuronide Conjugate Of A Hydroxylated Derivative), periplasm... <Preview truncated at 128 characters>
   H+ [periplasm] + Sitagliptin M3 (Ether Glucuronide Conjugate Of A Hydroxylated Derivative) [periplasm] → H+ [cytosol] + Sitagliptin M3 (Ether Glucuronide Conjugate Of A Hydroxylated Derivative) [cytosol]

1003. Sitagliptin M4 (N-Carbomyl Glucuronide Conjugate) diffusion extracellular to periplasm
   Sitagliptin M4 (N-Carbomyl Glucuronide Conjugate) [extracellular space] ⇌ Sitagliptin M4 (N-Carbomyl Glucuronide Conjugate) [periplasm]

1004. Glucuronate transport in via proton symport Sitagliptin M4 (N-Carbomyl Glucuronide Conjugate), periplasmatic
   H+ [periplasm] + Sitagliptin M4 (N-Carbomyl Glucuronide Conjugate) [periplasm] → H+ [cytosol] + Sitagliptin M4 (N-Carbomyl Glucuronide Conjugate) [cytosol]

1005. beta-glucuronidase reaction product export Sitagliptin, periplasmatic
   Sitagliptin [cytosol] → Sitagliptin [periplasm]

1006. Sitagliptin diffusion extracellular to periplasm
   Sitagliptin [extracellular space] ⇌ Sitagliptin [periplasm]

1007. Stachyose diffusion extracellular to periplasm
   Stachyose [extracellular space] ⇌ Stachyose [periplasm]

1008. stachyose transport via ABC system (import), periplasmatic
   ATP [cytosol] + H2O [cytosol] + Stachyose [periplasm] → ADP [cytosol] + H+ [cytosol] + phosphate [cytosol] + Stachyose [cytosol]

1009. Sucrose diffusion extracellular to periplasm
   Sucrose [extracellular space] ⇌ Sucrose [periplasm]

1010. sucrose transport via PEP:Pyr PTS, periplasmatic
   Phosphoenolpyruvate [cytosol] + Sucrose [periplasm] → Pyruvate [cytosol] + Sucrose 6-phosphate [cytosol]

1011. sulfoacetate diffusion extracellular to periplasm
   sulfoacetate [extracellular space] ⇌ sulfoacetate [periplasm]

1012. sulfoacetate transport via ABC system, periplasmatic
   ATP [cytosol] + H2O [cytosol] + sulfoacetate [periplasm] → ADP [cytosol] + H+ [cytosol] + phosphate [cytosol] + sulfoacetate [cytosol]

1013. S-4-Hydroxywarfarin Glucuronate diffusion extracellular to periplasm
   S-4-Hydroxywarfarin Glucuronate [extracellular space] ⇌ S-4-Hydroxywarfarin Glucuronate [periplasm]

1014. Glucuronate transport in via proton symport S-4-Hydroxywarfarin Glucuronate, periplasmatic
   S-4-Hydroxywarfarin Glucuronate [periplasm] + H+ [periplasm] → S-4-Hydroxywarfarin Glucuronate [cytosol] + H+ [cytosol]

1015. beta-glucuronidase reaction product export S-4-Hydroxywarfarin, periplasmatic
   S-4-Hydroxywarfarin [cytosol] → S-4-Hydroxywarfarin [periplasm]

1016. S-4-Hydroxywarfarin diffusion extracellular to periplasm
   S-4-Hydroxywarfarin [extracellular space] ⇌ S-4-Hydroxywarfarin [periplasm]

1017. S-6-Hydroxywarfarin Glucuronate diffusion extracellular to periplasm
   S-6-Hydroxywarfarin Glucuronate [extracellular space] ⇌ S-6-Hydroxywarfarin Glucuronate [periplasm]

1018. Glucuronate transport in via proton symport S-6-Hydroxywarfarin Glucuronate, periplasmatic
   S-6-Hydroxywarfarin Glucuronate [periplasm] + H+ [periplasm] → S-6-Hydroxywarfarin Glucuronate [cytosol] + H+ [cytosol]

1019. beta-glucuronidase reaction product export S-6-Hydroxywarfarin, periplasmatic
   S-6-Hydroxywarfarin [cytosol] → S-6-Hydroxywarfarin [periplasm]

1020. S-6-Hydroxywarfarin diffusion extracellular to periplasm
   S-6-Hydroxywarfarin [extracellular space] ⇌ S-6-Hydroxywarfarin [periplasm]

1021. D-Tagaturonate diffusion extracellular to periplasm
   D-Tagaturonate [extracellular space] ⇌ D-Tagaturonate [periplasm]

1022. D-Tagaturonate transport via ABC system, periplasmatic
   ATP [cytosol] + H2O [cytosol] + D-Tagaturonate [periplasm] → ADP [cytosol] + H+ [cytosol] + phosphate [cytosol] + D-Tagaturonate [cytosol]

1023. N-(2-Methyl-3-Chlorophenyl)-Anthranilic Acid diffusion extracellular to periplasm
   N-(2-Methyl-3-Chlorophenyl)-Anthranilic Acid [extracellular space] ⇌ N-(2-Methyl-3-Chlorophenyl)-Anthranilic Acid [periplasm]

1024. Glucuronate transport in via proton symport N-(2-Methyl-3-Chlorophenyl)-Anthranilic Acid, periplasmatic
   H+ [periplasm] + N-(2-Methyl-3-Chlorophenyl)-Anthranilic Acid [periplasm] → H+ [cytosol] + N-(2-Methyl-3-Chlorophenyl)-Anthranilic Acid [cytosol]

1025. Taurine diffusion extracellular to periplasm
   Taurine [extracellular space] ⇌ Taurine [periplasm]

1026. taurine transport via ABC system, periplasmatic, EC 3.6.3.36
   ATP [cytosol] + H2O [cytosol] + Taurine [periplasm] → ADP [cytosol] + H+ [cytosol] + phosphate [cytosol] + Taurine [cytosol]

1027. Taurocholate diffusion extracellular to periplasm
   taurocholate [extracellular space] ⇌ taurocholate [periplasm]

1028. taurochenodeoxycholate diffusion extracellular to periplasm
   taurochenodeoxycholate [extracellular space] ⇌ taurochenodeoxycholate [periplasm]

1029. Taurodeoxycholic acid diffusion extracellular to periplasm
   Taurodeoxycholic acid [extracellular space] ⇌ Taurodeoxycholic acid [periplasm]

1030. Troglitazone Glucuronide diffusion extracellular to periplasm
   Troglitazone Glucuronide [extracellular space] ⇌ Troglitazone Glucuronide [periplasm]

1031. Glucuronate transport in via proton symport Troglitazone Glucuronide, periplasmatic
   H+ [periplasm] + Troglitazone Glucuronide [periplasm] → H+ [cytosol] + Troglitazone Glucuronide [cytosol]

1032. beta-glucuronidase reaction product export Troglitazone, periplasmatic
   Troglitazone [cytosol] → Troglitazone [periplasm]

1033. Troglitazone diffusion extracellular to periplasm
   Troglitazone [extracellular space] ⇌ Troglitazone [periplasm]

1034. Tetrahydrofolate secretion, periplasmatic
   5,6,7,8-Tetrahydrofolate [cytosol] → 5,6,7,8-Tetrahydrofolate [periplasm]

1035. 5,6,7,8-Tetrahydrofolate diffusion extracellular to periplasm
   5,6,7,8-Tetrahydrofolate [extracellular space] ⇌ 5,6,7,8-Tetrahydrofolate [periplasm]

1036. Thiamin diffusion extracellular to periplasm
   Thiamin [extracellular space] ⇌ Thiamin [periplasm]

1037. thiamine transport via ABC system, periplasmatic
   ATP [cytosol] + H2O [cytosol] + Thiamin [periplasm] → ADP [cytosol] + H+ [cytosol] + phosphate [cytosol] + Thiamin [cytosol]

1038. Thiamine Transport in via Proton Antiport, periplasmatic
   H+ [cytosol] + Thiamin [periplasm] ⇌ H+ [periplasm] + Thiamin [cytosol]

1039. L-threonine diffusion extracellular to periplasm
   L-threonine [extracellular space] ⇌ L-threonine [periplasm]

1040. L-threonine reversible transport via proton symport, periplasmatic
   H+ [periplasm] + L-threonine [periplasm] ⇌ H+ [cytosol] + L-threonine [cytosol]

1041. beta-glucuronidase reaction product export thiomethyl-sulphoxide-conjugate-acetaminophen, periplasmatic
   thiomethyl-sulphoxide-conjugate-acetaminophen [cytosol] → thiomethyl-sulphoxide-conjugate-acetaminophen [periplasm]

1042. thiomethyl-sulphoxide-conjugate-acetaminophen diffusion extracellular to periplasm
   thiomethyl-sulphoxide-conjugate-acetaminophen [extracellular space] ⇌ thiomethyl-sulphoxide-conjugate-acetaminophen [periplasm]

1043. Thymidine diffusion extracellular to periplasm
   Thymidine [extracellular space] ⇌ Thymidine [periplasm]

1044. Thymidine Transport in via Proton Symport Reversible, periplasmatic
   H+ [periplasm] + Thymidine [periplasm] ⇌ H+ [cytosol] + Thymidine [cytosol]

1045. beta-glucuronidase reaction product export Tolfenamic Acid 1A, periplasmatic
   Tolfenamic Acid 1A [cytosol] → Tolfenamic Acid 1A [periplasm]

1046. Tolfenamic Acid 1A diffusion extracellular to periplasm
   Tolfenamic Acid 1A [extracellular space] ⇌ Tolfenamic Acid 1A [periplasm]

1047. beta-glucuronidase reaction product export Tolfenamic Acid 1B, periplasmatic
   Tolfenamic Acid 1B [cytosol] → Tolfenamic Acid 1B [periplasm]

1048. Tolfenamic Acid 1B diffusion extracellular to periplasm
   Tolfenamic Acid 1B [extracellular space] ⇌ Tolfenamic Acid 1B [periplasm]

1049. beta-glucuronidase reaction product export Tolfenamic Acid 1X, periplasmatic
   Tolfenamic Acid 1X [cytosol] → Tolfenamic Acid 1X [periplasm]

1050. Tolfenamic Acid 1X diffusion extracellular to periplasm
   Tolfenamic Acid 1X [extracellular space] ⇌ Tolfenamic Acid 1X [periplasm]

1051. beta-glucuronidase reaction product export Tolfenamic Acid 2A, periplasmatic
   Tolfenamic Acid 2A [cytosol] → Tolfenamic Acid 2A [periplasm]

1052. Tolfenamic Acid 2A diffusion extracellular to periplasm
   Tolfenamic Acid 2A [extracellular space] ⇌ Tolfenamic Acid 2A [periplasm]

1053. beta-glucuronidase reaction product export Tolfenamic Acid 2, periplasmatic
   Tolfenamic Acid 2 [cytosol] → Tolfenamic Acid 2 [periplasm]

1054. Tolfenamic Acid 2 diffusion extracellular to periplasm
   Tolfenamic Acid 2 [extracellular space] ⇌ Tolfenamic Acid 2 [periplasm]

1055. beta-glucuronidase reaction product export Tolfenamic Acid 3, periplasmatic
   Tolfenamic Acid 3 [cytosol] → Tolfenamic Acid 3 [periplasm]

1056. Tolfenamic Acid 3 diffusion extracellular to periplasm
   Tolfenamic Acid 3 [extracellular space] ⇌ Tolfenamic Acid 3 [periplasm]

1057. beta-glucuronidase reaction product export Tolfenamic Acid 4, periplasmatic
   Tolfenamic Acid 4 [cytosol] → Tolfenamic Acid 4 [periplasm]

1058. Tolfenamic Acid 4 diffusion extracellular to periplasm
   Tolfenamic Acid 4 [extracellular space] ⇌ Tolfenamic Acid 4 [periplasm]

1059. N-(2-Hydroxymethyl-3-Chlorophenyl)-Anthranilic Acid  diffusion extracellular to periplasm
   N-(2-Hydroxymethyl-3-Chlorophenyl)-Anthranilic Acid [extracellular space] ⇌ N-(2-Hydroxymethyl-3-Chlorophenyl)-Anthranilic Acid [periplasm]

1060. Glucuronate transport in via proton symport N-(2-Hydroxymethyl-3-Chlorophenyl)-Anthranilic Acid, periplasmatic
   H+ [periplasm] + N-(2-Hydroxymethyl-3-Chlorophenyl)-Anthranilic Acid [periplasm] → H+ [cytosol] + N-(2-Hydroxymethyl-3-Chlorophenyl)-Anthranilic Acid [cytosol]

1061. N-(2-Hydroxymethyl-3-Chloro-4-Hydroxyphenyl)-Anthranilic Acid  diffusion extracellular to periplasm
   N-(2-Hydroxymethyl-3-Chloro-4-Hydroxyphenyl)-Anthranilic Acid [extracellular space] ⇌ N-(2-Hydroxymethyl-3-Chloro-4-Hydroxyphenyl)-Anthranilic Acid [periplasm]

1062. Glucuronate transport in via proton symport N-(2-Hydroxymethyl-3-Chloro-4-Hydroxyphenyl)-Anthranilic Acid, periplasmatic
   H+ [periplasm] + N-(2-Hydroxymethyl-3-Chloro-4-Hydroxyphenyl)-Anthranilic Acid [periplasm] → H+ [cytosol] + N-(2-Hydroxymethyl-3-Chloro-4-Hydroxyphenyl)-Anthranilic Acid [cytosol]

1063. N-(2-Formyl-3-Chlorophenyl) Anthranilic Acid  diffusion extracellular to periplasm
   N-(2-Formyl-3-Chlorophenyl) Anthranilic Acid [extracellular space] ⇌ N-(2-Formyl-3-Chlorophenyl) Anthranilic Acid [periplasm]

1064. Glucuronate transport in via proton symport N-(2-Formyl-3-Chlorophenyl) Anthranilic Acid, periplasmatic
   H+ [periplasm] + N-(2-Formyl-3-Chlorophenyl) Anthranilic Acid [periplasm] → H+ [cytosol] + N-(2-Formyl-3-Chlorophenyl) Anthranilic Acid [cytosol]

1065. Tolfenamic Acid M4A diffusion extracellular to periplasm
   Tolfenamic Acid M4A [extracellular space] ⇌ Tolfenamic Acid M4A [periplasm]

1066. Glucuronate transport in via proton symport Tolfenamic Acid M4A, periplasmatic
   H+ [periplasm] + Tolfenamic Acid M4A [periplasm] → H+ [cytosol] + Tolfenamic Acid M4A [cytosol]

1067. N-(2-Methyl-3- Chloro-4-Hydroxyphenyl)-Anthranilic Acid  diffusion extracellular to periplasm
   N-(2-Methyl-3- Chloro-4-Hydroxyphenyl)-Anthranilic Acid [extracellular space] ⇌ N-(2-Methyl-3- Chloro-4-Hydroxyphenyl)-Anthranilic Acid [periplasm]

1068. Glucuronate transport in via proton symport N-(2-Methyl-3- Chloro-4-Hydroxyphenyl)-Anthranilic Acid, periplasmatic
   H+ [periplasm] + N-(2-Methyl-3- Chloro-4-Hydroxyphenyl)-Anthranilic Acid [periplasm] → H+ [cytosol] + N-(2-Methyl-3- Chloro-4-Hydroxyphenyl)-Anthranilic Acid [cytosol]

1069. Tolfenamic Acid M5A diffusion extracellular to periplasm
   Tolfenamic Acid M5A [extracellular space] ⇌ Tolfenamic Acid M5A [periplasm]

1070. Glucuronate transport in via proton symport Tolfenamic Acid M5A, periplasmatic
   H+ [periplasm] + Tolfenamic Acid M5A [periplasm] → H+ [cytosol] + Tolfenamic Acid M5A [cytosol]

1071. Tolfenamic Acid M5B diffusion extracellular to periplasm
   Tolfenamic Acid M5B [extracellular space] ⇌ Tolfenamic Acid M5B [periplasm]

1072. Glucuronate transport in via proton symport Tolfenamic Acid M5B, periplasmatic
   H+ [periplasm] + Tolfenamic Acid M5B [periplasm] → H+ [cytosol] + Tolfenamic Acid M5B [cytosol]

1073. N-(2-Methyl-3-Chloro-5-Hydroxyphenyl)-Anthranilic Acid  diffusion extracellular to periplasm
   N-(2-Methyl-3-Chloro-5-Hydroxyphenyl)-Anthranilic Acid [extracellular space] ⇌ N-(2-Methyl-3-Chloro-5-Hydroxyphenyl)-Anthranilic Acid [periplasm]

1074. Glucuronate transport in via proton symport N-(2-Methyl-3-Chloro-5-Hydroxyphenyl)-Anthranilic Acid, periplasmatic
   H+ [periplasm] + N-(2-Methyl-3-Chloro-5-Hydroxyphenyl)-Anthranilic Acid [periplasm] → H+ [cytosol] + N-(2-Methyl-3-Chloro-5-Hydroxyphenyl)-Anthranilic Acid [cytosol]

1075. beta-glucuronidase reaction product export N-(2-Methyl-3-Chloro-5-Hydroxyphenyl)-Anthranilic Acid, periplasmatic
   N-(2-Methyl-3-Chloro-5-Hydroxyphenyl)-Anthranilic Acid [cytosol] → N-(2-Methyl-3-Chloro-5-Hydroxyphenyl)-Anthranilic Acid [periplasm]

1076. N-(2-Carboxy-3-Chlorophenyl)-Anthranilic Acid  diffusion extracellular to periplasm
   N-(2-Carboxy-3-Chlorophenyl)-Anthranilic Acid [extracellular space] ⇌ N-(2-Carboxy-3-Chlorophenyl)-Anthranilic Acid [periplasm]

1077. Glucuronate transport in via proton symport N-(2-Carboxy-3-Chlorophenyl)-Anthranilic Acid, periplasmatic
   H+ [periplasm] + N-(2-Carboxy-3-Chlorophenyl)-Anthranilic Acid [periplasm] → H+ [cytosol] + N-(2-Carboxy-3-Chlorophenyl)-Anthranilic Acid [cytosol]

1078. N-(2-Methyl-3-Chloro-4-Metoxyphenyl)-Anthranilic Acid  diffusion extracellular to periplasm
   N-(2-Methyl-3-Chloro-4-Metoxyphenyl)-Anthranilic Acid [extracellular space] ⇌ N-(2-Methyl-3-Chloro-4-Metoxyphenyl)-Anthranilic Acid [periplasm]

1079. Glucuronate transport in via proton symport N-(2-Methyl-3-Chloro-4-Metoxyphenyl)-Anthranilic Acid, periplasmatic
   H+ [periplasm] + N-(2-Methyl-3-Chloro-4-Metoxyphenyl)-Anthranilic Acid [periplasm] → H+ [cytosol] + N-(2-Methyl-3-Chloro-4-Metoxyphenyl)-Anthranilic Acid [cytosol]

1080. beta-glucuronidase reaction product export Tolfenamic Acid, periplasmatic
   Tolfenamic Acid [cytosol] → Tolfenamic Acid [periplasm]

1081. Tolfenamic Acid diffusion extracellular to periplasm
   Tolfenamic Acid [extracellular space] ⇌ Tolfenamic Acid [periplasm]

1082. Telmisartan Glucuronide diffusion extracellular to periplasm
   Telmisartan Glucuronide [extracellular space] ⇌ Telmisartan Glucuronide [periplasm]

1083. Glucuronate transport in via proton symport Telmisartan Glucuronide, periplasmatic
   H+ [periplasm] + Telmisartan Glucuronide [periplasm] → H+ [cytosol] + Telmisartan Glucuronide [cytosol]

1084. beta-glucuronidase reaction product export Telmisartan, periplasmatic
   Telmisartan [cytosol] → Telmisartan [periplasm]

1085. Telmisartan diffusion extracellular to periplasm
   Telmisartan [extracellular space] ⇌ Telmisartan [periplasm]

1086. beta-glucuronidase reaction product export thiomethyl-conjugate-acetaminophen, periplasmatic
   thiomethyl-conjugate-acetaminophen [cytosol] → thiomethyl-conjugate-acetaminophen [periplasm]

1087. thiomethyl-conjugate-acetaminophen diffusion extracellular to periplasm
   thiomethyl-conjugate-acetaminophen [extracellular space] ⇌ thiomethyl-conjugate-acetaminophen [periplasm]

1088. Trimethylamine N-oxide diffusion extracellular to periplasm
   Trimethylamine N-oxide [extracellular space] ⇌ Trimethylamine N-oxide [periplasm]

1089. trimethylamine diffusion extracellular to periplasm
   trimethylamine [extracellular space] ⇌ trimethylamine [periplasm]

1090. Tolcapone N-Acetyl Amino Glucuronide diffusion extracellular to periplasm
   Tolcapone N-Acetyl Amino Glucuronide [extracellular space] ⇌ Tolcapone N-Acetyl Amino Glucuronide [periplasm]

1091. Glucuronate transport in via proton symport Tolcapone N-Acetyl Amino Glucuronide, periplasmatic
   H+ [periplasm] + Tolcapone N-Acetyl Amino Glucuronide [periplasm] → H+ [cytosol] + Tolcapone N-Acetyl Amino Glucuronide [cytosol]

1092. beta-glucuronidase reaction product export Tolcapone N-Acetyl Amino Metabolite, periplasmatic
   Tolcapone N-Acetyl Amino Metabolite [cytosol] → Tolcapone N-Acetyl Amino Metabolite [periplasm]

1093. Tolcapone N-Acetyl Amino Metabolite diffusion extracellular to periplasm
   Tolcapone N-Acetyl Amino Metabolite [extracellular space] ⇌ Tolcapone N-Acetyl Amino Metabolite [periplasm]

1094. Tolcapone Amine Glucuronide diffusion extracellular to periplasm
   Tolcapone Amine Glucuronide [extracellular space] ⇌ Tolcapone Amine Glucuronide [periplasm]

1095. Glucuronate transport in via proton symport Tolcapone Amine Glucuronide, periplasmatic
   H+ [periplasm] + Tolcapone Amine Glucuronide [periplasm] → H+ [cytosol] + Tolcapone Amine Glucuronide [cytosol]

1096. beta-glucuronidase reaction product export Tolcapone Amine Derivative, periplasmatic
   Tolcapone Amine Derivative [cytosol] → Tolcapone Amine Derivative [periplasm]

1097. Tolcapone Amine Derivative diffusion extracellular to periplasm
   Tolcapone Amine Derivative [extracellular space] ⇌ Tolcapone Amine Derivative [periplasm]

1098. Tolcapone 3-Beta-D-Glucuronide diffusion extracellular to periplasm
   Tolcapone 3-Beta-D-Glucuronide [extracellular space] ⇌ Tolcapone 3-Beta-D-Glucuronide [periplasm]

1099. Glucuronate transport in via proton symport Tolcapone 3-Beta-D-Glucuronide, periplasmatic
   H+ [periplasm] + Tolcapone 3-Beta-D-Glucuronide [periplasm] → H+ [cytosol] + Tolcapone 3-Beta-D-Glucuronide [cytosol]

1100. beta-glucuronidase reaction product export Tolcapone?Ñ?è, periplasmatic
   Tolcapone [cytosol] → Tolcapone [periplasm]

1101. Tolcapone?Ñ?è diffusion extracellular to periplasm
   Tolcapone [extracellular space] ⇌ Tolcapone [periplasm]

1102. beta-glucuronidase reaction product export Tempol Hydroxylamine, periplasmatic
   Tempol Hydroxylamine [cytosol] → Tempol Hydroxylamine [periplasm]

1103. Tempol Hydroxylamine diffusion extracellular to periplasm
   Tempol Hydroxylamine [extracellular space] ⇌ Tempol Hydroxylamine [periplasm]

1104. Tempol 1-O-Glucuronide And 4-O-Glucoside diffusion extracellular to periplasm
   Tempol 1-O-Glucuronide And 4-O-Glucoside [extracellular space] ⇌ Tempol 1-O-Glucuronide And 4-O-Glucoside [periplasm]

1105. Glucuronate transport in via proton symport Tempol 1-O-Glucuronide And 4-O-Glucoside, periplasmatic
   H+ [periplasm] + Tempol 1-O-Glucuronide And 4-O-Glucoside [periplasm] → H+ [cytosol] + Tempol 1-O-Glucuronide And 4-O-Glucoside [cytosol]

1106. Tempol 4-O-Glucuronide diffusion extracellular to periplasm
   Tempol 4-O-Glucuronide [extracellular space] ⇌ Tempol 4-O-Glucuronide [periplasm]

1107. Glucuronate transport in via proton symport Tempol 4-O-Glucuronide, periplasmatic
   H+ [periplasm] + Tempol 4-O-Glucuronide [periplasm] → H+ [cytosol] + Tempol 4-O-Glucuronide [cytosol]

1108. beta-glucuronidase reaction product export Tempol 4-O-Glucoside, periplasmatic
   Tempol 4-O-Glucoside [cytosol] → Tempol 4-O-Glucoside [periplasm]

1109. Tempol 4-O-Glucoside diffusion extracellular to periplasm
   Tempol 4-O-Glucoside [extracellular space] ⇌ Tempol 4-O-Glucoside [periplasm]

1110. Trehalose diffusion extracellular to periplasm
   Trehalose [extracellular space] ⇌ Trehalose [periplasm]

1111. trehalose transport via PEP:Pyr PTS, periplasmatic, EC 2.7.1.69
   Phosphoenolpyruvate [cytosol] + Trehalose [periplasm] → Pyruvate [cytosol] + alpha,alpha-Trehalose 6-phosphate [cytosol]

1112. L-tryptophan diffusion extracellular to periplasm
   L-tryptophan [extracellular space] ⇌ L-tryptophan [periplasm]

1113. L-tryptophan reversible transport via proton symport, periplasmatic
   H+ [periplasm] + L-tryptophan [periplasm] ⇌ H+ [cytosol] + L-tryptophan [cytosol]

1114. thiomethyl-sulphoxide-acetaminophen-glucuronide diffusion extracellular to periplasm
   thiomethyl-sulphoxide-acetaminophen-glucuronide [extracellular space] ⇌ thiomethyl-sulphoxide-acetaminophen-glucuronide [periplasm]

1115. Glucuronate transport in via proton symport thiomethyl-sulphoxide-acetaminophen-glucuronide, periplasmatic
   H+ [periplasm] + thiomethyl-sulphoxide-acetaminophen-glucuronide [periplasm] → H+ [cytosol] + thiomethyl-sulphoxide-acetaminophen-glucuronide [cytosol]

1116. thiosulfate(2-) diffusion extracellular to periplasm
   thiosulfate(2-) [extracellular space] ⇌ thiosulfate(2-) [periplasm]

1117. thiosulfate transport via ABC system, periplasmatic, EC 3.6.3.25
   ATP [cytosol] + H2O [cytosol] + thiosulfate(2-) [periplasm] → ADP [cytosol] + H+ [cytosol] + phosphate [cytosol] + thiosulfate(2-) [cytosol]

1118. tetradecanoate (n-C14:0) diffusion extracellular to periplasm
   tetradecanoate (n-C14:0) [extracellular space] ⇌ tetradecanoate (n-C14:0) [periplasm]

1119. Tetradecanoate transport via proton symport, periplasmatic
   H+ [periplasm] + tetradecanoate (n-C14:0) [periplasm] → H+ [cytosol] + tetradecanoate (n-C14:0) [cytosol]

1120. L-tyrosine diffusion extracellular to periplasm
   L-tyrosine [extracellular space] ⇌ L-tyrosine [periplasm]

1121. L-tyrosine reversible transport via proton symport, periplasmatic
   H+ [periplasm] + L-tyrosine [periplasm] ⇌ H+ [cytosol] + L-tyrosine [cytosol]

1122. uracil diffusion extracellular to periplasm
   uracil [extracellular space] ⇌ uracil [periplasm]

1123. uracil transport in via proton symport, periplasmatic
   H+ [periplasm] + uracil [periplasm] → H+ [cytosol] + uracil [cytosol]

1124. Uridine diffusion extracellular to periplasm
   Uridine [extracellular space] ⇌ Uridine [periplasm]

1125. Uridine Transport in via Proton Symport Reversible, periplasmatic
   H+ [periplasm] + Uridine [periplasm] ⇌ H+ [cytosol] + Uridine [cytosol]

1126. L-valine diffusion extracellular to periplasm
   L-valine [extracellular space] ⇌ L-valine [periplasm]

1127. L-valine transport via ABC system, periplasmatic
   ATP [cytosol] + H2O [cytosol] + L-valine [periplasm] → ADP [cytosol] + H+ [cytosol] + phosphate [cytosol] + L-valine [cytosol]

1128. L-valine reversible transport via proton symport, periplasmatic
   H+ [periplasm] + L-valine [periplasm] ⇌ H+ [cytosol] + L-valine [cytosol]

1129. Xanthine diffusion extracellular to periplasm
   Xanthine [extracellular space] ⇌ Xanthine [periplasm]

1130. xanthine transport in via proton symport, periplasmatic
   H+ [periplasm] + Xanthine [periplasm] → H+ [cytosol] + Xanthine [cytosol]

1131. xanthosine diffusion extracellular to periplasm
   xanthosine [extracellular space] ⇌ xanthosine [periplasm]

1132. Xanthosine transport via proton symport (periplasm), periplasmatic
   H+ [periplasm] + xanthosine [periplasm] ⇌ H+ [cytosol] + xanthosine [cytosol]

1133. aldehydo-D-xylose diffusion extracellular to periplasm
   aldehydo-D-xylose [extracellular space] ⇌ aldehydo-D-xylose [periplasm]

1134. D-xylose transport via ABC system, periplasmatic
   ATP [cytosol] + H2O [cytosol] + aldehydo-D-xylose [periplasm] → ADP [cytosol] + H+ [cytosol] + phosphate [cytosol] + aldehydo-D-xylose [cytosol]

1135. D-Xylose Reversible Transport, periplasmatic
   aldehydo-D-xylose [periplasm] ⇌ aldehydo-D-xylose [cytosol]

1136. Zinc diffusion extracellular to periplasm
   Zinc [extracellular space] ⇌ Zinc [periplasm]

1137. zinc transport via ABC system, periplasmatic, EC 3.6.3.5
   ATP [cytosol] + H2O [cytosol] + Zinc [periplasm] → ADP [cytosol] + H+ [cytosol] + phosphate [cytosol] + Zinc [cytosol]